AGORA2 Acinetobacter baumannii BZICU 2: Pyrimidine catabolism
Organism: Acinetobacter baumannii BZICU 2
8 reactions and 5 genes.

- dUTP + H2O → dUMP + H+ + Diphosphate in the cytosol. DUTP Diphosphatase (EC 3.6.1.-, 3.6.1.23, 3.6.1.9), encoded by B312_RS0106320.
- dUMP + H2O → Deoxyuridine + phosphate in the cytosol. 5-Nucleotidase (dUMP) (EC 3.1.3.5, 3.1.3.89), encoded by B312_RS0109895 or (B312_RS0103175 or B312_RS0109675).
- dCMP + H2O → Deoxycytidine + phosphate in the cytosol. 5-Nucleotidase (dCMP) (EC 3.1.3.5, 3.1.3.89), encoded by B312_RS0109895.
- CMP + H2O → Cytidine + phosphate in the cytosol. 5-Nucleotidase (CMP) (EC 3.1.3.5, 3.1.3.91), encoded by B312_RS0109895.
- cytosine + alpha-D-Ribose 1-phosphate ⇌ Cytidine + phosphate in the cytosol. pyrimidine nucleoside phosphorylase cytosine (EC 2.4.2.2), no gene assigned.
- dTMP + H2O → phosphate + Thymidine in the cytosol. 5-Nucleotidase (dTMP) (EC 3.1.3.35, 3.1.3.5, 3.1.3.89), encoded by B312_RS0109895.
- H2O + P1,P4-Bis(5-uridyl) tetraphosphate; UppppU ⇌ 2 H+ + UMP + UTP in the cytosol. P1,P4-Bis(5-nucleosyl)-tetraphosphate nucleotidohydrolase (EC 3.6.1.17), encoded by B312_RS0110340.
- H2O + UMP → phosphate + Uridine in the cytosol. 5-Nucleotidase (UMP) (EC 3.1.3.5), encoded by B312_RS0109895.